Theobroma_cacao_SEED_model (dengxiao01/model_contorl): phytyl diphosphate biosynthesis
Organism: Theobroma cacao
3 reactions and 2 genes.
The model file names no subsystems; reactions are grouped by the subsystem or pathway that their identifiers have in BiGG, VMH, KEGG or MetaCyc, so a group may be only a fragment of its pathway.

- NADPH + H+ + Geranylgeranyl diphosphate -> NADP + Dihydrogeranylgeranyl diphosphate in the stroma_0. dihydrogeranylgeranyl-diphosphate:NADP+ oxidoreductase (EC 1.3.1.-), encoded by Thecc1EG041132t1 or Thecc1EG014019t1.
- NADPH + H+ + Dihydrogeranylgeranyl diphosphate -> NADP + Tetrahydrogeranylgeranyl diphosphate in the stroma_0. tetrahydrogeranylgeranyl-diphosphate:NADP+ oxidoreductase (EC 1.3.1.-), encoded by Thecc1EG041132t1 or Thecc1EG014019t1.
- NADPH + H+ + Tetrahydrogeranylgeranyl diphosphate -> NADP + Phytyl diphosphate in the stroma_0. phytyl-diphosphate:NADP+ oxidoreductase (EC 1.3.1.-), encoded by Thecc1EG041132t1 or Thecc1EG014019t1.

Genes: Thecc1EG041132t1, Thecc1EG014019t1